# Metabolic pathways - Euwallacea fornicatus (polyphagous shot-hole borer) (part 4 of 8)
KEGG pathway efor01100
Organism: Euwallacea fornicatus (polyphagous shot-hole borer) (Eukaryotes > Animals > Insects > Coleoptera)
Genes are placed on KEGG's reference pathway by orthology. The organism may not use every step.
Only part of this genome's gene assignments is listed here.

Photorespiration (module M00532, partly present)
8) Hydroxypyruvate <=> D-Glycerate. Reaction R01388 or R01392.
9) D-Glycerate <=> 3-Phospho-D-glycerate. Reaction R01514.
10) From the product of step 7: Glycine <=> Ammonia. Reaction R01221 (136347737, 136347260, 136342451, ppl), as in step 4 of module M00621.

Heparan sulfate degradation (module M00078, partly present)
1) Heparan sulfate <=> (GlcA)2 (GlcN)1 (GlcNAc)1 (LIdoA)1 (S)4. Heparan sulfate + H2O <=> Heparan sulfate + G13034 (R07811, EC 3.2.1.166). Catalysed by heparanase: 136343781.
2) (GlcA)2 (GlcN)1 (GlcNAc)1 (LIdoA)1 (S)4 <=> (GlcA)2 (GlcN)1 (GlcNAc)1 (LIdoA)1 (S)3. G13034 + H2O <=> G13035 + Sulfate (R07812, EC 3.1.6.13). Catalysed by iduronate 2-sulfatase: Ids (136346913).
3) (GlcA)2 (GlcN)1 (GlcNAc)1 (LIdoA)1 (S)3 <=> (GlcA)2 (GlcN)1 (GlcNAc)1 (S)3. Reaction R07813.
4) (GlcA)2 (GlcN)1 (GlcNAc)1 (S)3 <=> (GlcA)2 (GlcN)1 (GlcNAc)1 (S)2. G13036 + H2O <=> G13037 + Sulfate (R07814, EC 3.10.1.1). Catalysed by N-sulfoglucosamine sulfohydrolase: Sgsh (136339921).
5) (GlcA)2 (GlcN)1 (GlcNAc)1 (S)2 <=> (GlcA)2 (GlcNAc)2 (S)2. Acetyl-CoA + G13037 <=> CoA + G13038 (R07815, EC 2.3.1.78). Catalysed by heparan-alpha-glucosaminide N-acetyltransferase: 136344484, Hgsnat (136349435).
6) (GlcA)2 (GlcNAc)2 (S)2 <=> (GlcA)2 (GlcNAc)1 (S)2. G13038 + H2O <=> G13039 + N-Acetyl-D-glucosamine (R07816, EC 3.2.1.50). Catalysed by alpha-N-acetylglucosaminidase: Naglu (136340552).
7) (GlcA)2 (GlcNAc)1 (S)2 <=> (GlcA)2 (GlcNAc)1 (S)1. Reaction R07817.
8) (GlcA)2 (GlcNAc)1 (S)1 <=> (GlcA)1 (GlcNAc)1 (S)1. G13040 + H2O <=> G09660 + D-Glucuronate (R07818, EC 3.2.1.31). Catalysed by beta-glucuronidase: 136340220.
9) (GlcA)1 (GlcNAc)1 (S)1 <=> (GlcA)1 (GlcNAc)1. G09660 + H2O <=> G02632 + Sulfate (R07819, EC 3.1.6.14). Catalysed by N-acetylglucosamine-6-sulfatase: 136344926.

De novo pyrimidine biosynthesis, glutamine (+ PRPP) => UMP (module M00051, partly present)
1) L-Glutamine <=> Carbamoyl phosphate. 2 ATP + L-Glutamine + HCO3- + H2O <=> 2 ADP + Orthophosphate + L-Glutamate + Carbamoyl phosphate (R00575, EC 6.3.5.5). Catalysed by carbamoyl-phosphate synthase / aspartate carbamoyltransferase / dihydroorotase: rudimentary (136343423).
2) Carbamoyl phosphate <=> N-Carbamoyl-L-aspartate. Carbamoyl phosphate + L-Aspartate <=> Orthophosphate + N-Carbamoyl-L-aspartate (R01397, EC 2.1.3.2). Catalysed by carbamoyl-phosphate synthase / aspartate carbamoyltransferase / dihydroorotase: rudimentary.
3) N-Carbamoyl-L-aspartate <=> (S)-Dihydroorotate. (S)-Dihydroorotate + H2O <=> N-Carbamoyl-L-aspartate (R01993, EC 3.5.2.3). Catalysed by carbamoyl-phosphate synthase / aspartate carbamoyltransferase / dihydroorotase: rudimentary.
4) (S)-Dihydroorotate <=> Orotate. (S)-Dihydroorotate + Quinone <=> Orotate + Hydroquinone (R01868, EC 1.3.5.2). Catalysed by dihydroorotate dehydrogenase: Dhod (136345784).
5) Orotate + 5-Phospho-alpha-D-ribose 1-diphosphate <=> Orotidine 5'-phosphate. Orotidine 5'-phosphate + Diphosphate <=> Orotate + 5-Phospho-alpha-D-ribose 1-diphosphate (R01870, EC 2.4.2.10). Catalysed by uridine monophosphate synthetase: 136343109.
6) Orotidine 5'-phosphate <=> UMP. Orotidine 5'-phosphate <=> UMP + CO2 (R00965, EC 4.1.1.23). Catalysed by uridine monophosphate synthetase: 136343109.

beta-Oxidation, peroxisome, tri/dihydroxycholestanoyl-CoA => choloyl/chenodeoxycholoyl-CoA (module M00862, partly present)
1) (25S)-3alpha,7alpha,12alpha-Trihydroxy-5beta-cholestan-26-oyl-CoA <=> (24E)-3alpha,7alpha,12alpha-Trihydroxy-5beta-cholest-24-enoyl-CoA. Reaction R08735.
2) (24E)-3alpha,7alpha,12alpha-Trihydroxy-5beta-cholest-24-enoyl-CoA <=> (24R,25R)-3alpha,7alpha,12alpha,24-Tetrahydroxy-5beta-cholestanoyl-CoA. (24R,25R)-3alpha,7alpha,12alpha,24-Tetrahydroxy-5beta-cholestanoyl-CoA <=> (24E)-3alpha,7alpha,12alpha-Trihydroxy-5beta-cholest-24-enoyl-CoA + H2O (R04813, EC 4.2.1.107). Catalysed by (3R)-3-hydroxyacyl-CoA dehydrogenase / 3a,7a,12a-trihydroxy-5b-cholest-24-enoyl-CoA hydratase / enoyl-CoA hydratase 2: 136341702.
3) (24R,25R)-3alpha,7alpha,12alpha,24-Tetrahydroxy-5beta-cholestanoyl-CoA <=> 3alpha,7alpha,12alpha-Trihydroxy-5beta-24-oxocholestanoyl-CoA. (24R,25R)-3alpha,7alpha,12alpha,24-Tetrahydroxy-5beta-cholestanoyl-CoA + NAD+ <=> 3alpha,7alpha,12alpha-Trihydroxy-5beta-24-oxocholestanoyl-CoA + NADH + H+ (R04812, EC 1.1.1.-). Catalysed by (3R)-3-hydroxyacyl-CoA dehydrogenase / 3a,7a,12a-trihydroxy-5b-cholest-24-enoyl-CoA hydratase / enoyl-CoA hydratase 2: 136341702.
4) 3alpha,7alpha,12alpha-Trihydroxy-5beta-24-oxocholestanoyl-CoA <=> Choloyl-CoA. Propanoyl-CoA + Choloyl-CoA <=> CoA + 3alpha,7alpha,12alpha-Trihydroxy-5beta-24-oxocholestanoyl-CoA (R03719, EC 2.3.1.176). Catalysed by sterol carrier protein 2: ScpX.
5) New starting compound: (25S)-3alpha,7alpha-Dihydroxy-5beta-cholestanoyl-CoA <=> (24E)-3alpha,7alpha-Dihydroxy-5beta-cholest-24-enoyl-CoA. Reaction R08740.
6) (24E)-3alpha,7alpha-Dihydroxy-5beta-cholest-24-enoyl-CoA <=> (24R,25R)-3alpha,7alpha,24-Trihydroxy-5beta-cholestanoyl-CoA. (24E)-3alpha,7alpha-Dihydroxy-5beta-cholest-24-enoyl-CoA + H2O <=> (24R,25R)-3alpha,7alpha,24-Trihydroxy-5beta-cholestanoyl-CoA (R04809, EC 4.2.1.107). Catalysed by (3R)-3-hydroxyacyl-CoA dehydrogenase / 3a,7a,12a-trihydroxy-5b-cholest-24-enoyl-CoA hydratase / enoyl-CoA hydratase 2: 136341702.
7) (24R,25R)-3alpha,7alpha,24-Trihydroxy-5beta-cholestanoyl-CoA <=> 3alpha,7alpha-Dihydroxy-5beta-24-oxocholestanoyl-CoA. (24R,25R)-3alpha,7alpha,24-Trihydroxy-5beta-cholestanoyl-CoA + NAD+ <=> 3alpha,7alpha-Dihydroxy-5beta-24-oxocholestanoyl-CoA + NADH + H+ (R04810, EC 1.1.1.-). Catalysed by (3R)-3-hydroxyacyl-CoA dehydrogenase / 3a,7a,12a-trihydroxy-5b-cholest-24-enoyl-CoA hydratase / enoyl-CoA hydratase 2: 136341702.
8) 3alpha,7alpha-Dihydroxy-5beta-24-oxocholestanoyl-CoA <=> Chenodeoxycholoyl-CoA. Propanoyl-CoA + Chenodeoxycholoyl-CoA <=> CoA + 3alpha,7alpha-Dihydroxy-5beta-24-oxocholestanoyl-CoA (R04811, EC 2.3.1.176). Catalysed by sterol carrier protein 2: ScpX.

Heme biosynthesis, bacteria, glutamyl-tRNA => coproporphyrin III => heme (module M00926, partly present)
1) L-Glutamyl-tRNA(Glu) <=> (S)-4-Amino-5-oxopentanoate. Reaction R04109.
2) (S)-4-Amino-5-oxopentanoate <=> 5-Aminolevulinate. Reaction R02272.
3) 5-Aminolevulinate <=> Porphobilinogen. Reaction R00036 (Pbgs), as in step 2 of module M00868.
4) Porphobilinogen <=> Hydroxymethylbilane. Reaction R00084 (l(3)02640), as in step 3 of module M00868.
5) Hydroxymethylbilane <=> Uroporphyrinogen III. Reaction R03165 (136347792), as in step 4 of module M00868.
6) Uroporphyrinogen III <=> Coproporphyrinogen III. Reaction R03197 (Urod), as in step 5 of module M00868.
7) Coproporphyrinogen III <=> Coproporphyrin III. Coproporphyrinogen III + 3 Oxygen <=> Coproporphyrin III + 3 Hydrogen peroxide (R04178, EC 1.3.3.15). Catalysed by protoporphyrinogen/coproporphyrinogen III oxidase: Ppox.
8) Coproporphyrin III <=> Fe-coproporphyrin III. Fe-coproporphyrin III + 2 H+ <=> Coproporphyrin III + Fe2+ (R11329, EC 4.99.1.9). Catalysed by protoporphyrin/coproporphyrin ferrochelatase: FeCH.
9) Fe-coproporphyrin III <=> Heme. Reaction R11522.

N-glycan biosynthesis, complex type (module M00075, partly present)
1) (GlcNAc)3 (Man)5 (Asn)1 <=> (GlcNAc)3 (Man)3 (Asn)1. G00013 + 2 H2O <=> G00014 + 2 alpha-D-Mannose (R05984, EC 3.2.1.114). Catalysed by alpha-mannosidase II: alpha-Man-IIa (136341718).
2) (GlcNAc)3 (Man)3 (Asn)1 <=> (GlcNAc)4 (Man)3 (Asn)1. UDP-N-acetyl-D-glucosamine + G00014 <=> UDP + G00015 (R05985, EC 2.4.1.143). Catalysed by alpha-1,6-mannosyl-glycoprotein beta-1,2-N-acetylglucosaminyltransferase: Mgat2 (136350642).
3) (GlcNAc)4 (Man)3 (Asn)1 <=> (GlcNAc)5 (Man)3 (Asn)1. UDP-N-acetyl-D-glucosamine + G00015 <=> UDP + G00019 (R05986, EC 2.4.1.144). Catalysed by beta-1,4-mannosyl-glycoprotein beta-1,4-N-acetylglucosaminyltransferase: Mgat3 (136347865).
4) From the product of step 2: (GlcNAc)4 (Man)3 (Asn)1 <=> (GlcNAc)5 (Man)3 (Asn)1. UDP-N-acetyl-D-glucosamine + G00015 <=> UDP + G00020 (R05987, EC 2.4.1.145). Catalysed by alpha-1,3-mannosylglycoprotein beta-1,4-N-acetylglucosaminyltransferase A/B: Mgat4a (136342438).
5) (GlcNAc)5 (Man)3 (Asn)1 <=> (GlcNAc)6 (Man)3 (Asn)1. Reaction R05991.
6) (GlcNAc)6 (Man)3 (Asn)1 <=> (GlcNAc)7 (Man)3 (Asn)1. Reaction R05992.
7) From the product of step 2: (GlcNAc)4 (Man)3 (Asn)1 <=> Core fucose. GDP-L-fucose + G00015 <=> GDP + Core fucose (R05988, EC 2.4.1.68). Catalysed by glycoprotein 6-alpha-L-fucosyltransferase: FucT6 (136343717).
8) Core fucose <=> (Gal)2 (GlcNAc)4 (LFuc)1 (Man)3 (Asn)1. Reaction R05989.
9) (Gal)2 (GlcNAc)4 (LFuc)1 (Man)3 (Asn)1 <=> DS 3. Reaction R05990.

NAD biosynthesis, tryptophan => quinolinate => NAD (module M00912, partly present)
1) L-Tryptophan <=> L-Formylkynurenine. L-Tryptophan + Oxygen <=> L-Formylkynurenine (R00678, EC 1.13.11.11). Catalysed by tryptophan 2,3-dioxygenase: vermilion (136343823).
2) L-Formylkynurenine <=> L-Kynurenine. L-Formylkynurenine + H2O <=> Formate + L-Kynurenine (R01959, EC 3.5.1.9). Catalysed by arylformamidase: KFase (136338895).
3) L-Kynurenine <=> 3-Hydroxy-L-kynurenine. L-Kynurenine + Oxygen + NADPH + H+ <=> 3-Hydroxy-L-kynurenine + NADP+ + H2O (R01960, EC 1.14.13.9). Catalysed by kynurenine 3-monooxygenase: cn (136345597).
4) 3-Hydroxy-L-kynurenine <=> 3-Hydroxyanthranilate. Reaction R02668.
5) 3-Hydroxyanthranilate <=> 2-Amino-3-carboxymuconate semialdehyde. Reaction R02665.
6) 2-Amino-3-carboxymuconate semialdehyde <=> Quinolinate. Quinolinate + H2O <=> 2-Amino-3-carboxymuconate semialdehyde (R04293). Non-enzymatic.
7) Quinolinate <=> Nicotinate D-ribonucleotide. Reaction R03348.
8) Nicotinate D-ribonucleotide <=> Deamino-NAD+. ATP + Nicotinate D-ribonucleotide <=> Diphosphate + Deamino-NAD+ (R03005, EC 2.7.7.1, 2.7.7.18). Catalysed by nicotinamide mononucleotide adenylyltransferase: Nmnat (136349559).
9) Deamino-NAD+ <=> NAD+. ATP + Deamino-NAD+ + L-Glutamine + H2O <=> AMP + Diphosphate + NAD+ + L-Glutamate (R00257, EC 6.3.5.1). Catalysed by NAD+ synthase (glutamine-hydrolysing): Nadsyn (136347875).

Catecholamine biosynthesis, tyrosine => dopamine => noradrenaline => adrenaline (module M00042, partly present)
1) L-Tyrosine <=> 3,4-Dihydroxy-L-phenylalanine. L-Tyrosine + Oxygen <=> 3,4-Dihydroxy-L-phenylalanine + H2O (R00731, EC 1.14.18.1). Catalysed by tyrosinase: PPO2 (136348910). Alternatively: Tetrahydrobiopterin + L-Tyrosine + Oxygen <=> 3,4-Dihydroxy-L-phenylalanine + Dihydrobiopterin + H2O (R01815, EC 1.14.16.2). Catalysed by tyrosine 3-monooxygenase: ple (136339017).
2) 3,4-Dihydroxy-L-phenylalanine <=> Dopamine. 3,4-Dihydroxy-L-phenylalanine <=> Dopamine + CO2 (R02080, EC 4.1.1.28). Catalysed by aromatic-L-amino-acid/L-tryptophan decarboxylase: 136347010.
3) Dopamine <=> L-Noradrenaline. Dopamine + 2 Ascorbate + Oxygen <=> L-Noradrenaline + 2 Monodehydroascorbate + H2O (R02535, EC 1.14.17.1). Catalysed by dopamine beta-monooxygenase: Tbh (136340088).
4) L-Noradrenaline <=> L-Adrenaline. Reaction R02533.

Tyrosine degradation, tyrosine => homogentisate (module M00044, partly present)
1) L-Tyrosine <=> 3-(4-Hydroxyphenyl)pyruvate. L-Tyrosine + 2-Oxoglutarate <=> 3-(4-Hydroxyphenyl)pyruvate + L-Glutamate (R00734, EC 2.6.1.1, 2.6.1.5). Catalysed by tyrosine aminotransferase: Tat; aspartate aminotransferase, cytoplasmic: Got1 (136342205); aspartate aminotransferase, mitochondrial: Got2 (136340789).
2) 3-(4-Hydroxyphenyl)pyruvate <=> Homogentisate. Reaction R02521.
3) Homogentisate <=> 4-Maleylacetoacetate. Homogentisate + Oxygen <=> 4-Maleylacetoacetate (R02519, EC 1.13.11.5). Catalysed by homogentisate 1,2-dioxygenase: hgo (136340034).
4) 4-Maleylacetoacetate <=> 4-Fumarylacetoacetate (R03181, EC 5.2.1.2). Catalysed by maleylacetoacetate isomerase: 136341487.
5) 4-Fumarylacetoacetate <=> Acetoacetate + Fumarate. Acetoacetate + Fumarate <=> 4-Fumarylacetoacetate + H2O (R01364, EC 3.7.1.2). Catalysed by fumarylacetoacetase: Faa (136346853).

Lipoic acid biosynthesis, plants and bacteria, octanoyl-ACP => dihydrolipoyl-E2/H (module M00881, partly present)
1) Octanoyl-[acp] <=> [Lipoyl-carrier protein E2]-N6-octanoyl-L-lysine. Octanoyl-[acp] + Lipoyl-carrier protein E2 <=> [Lipoyl-carrier protein E2]-N6-octanoyl-L-lysine + Acyl-carrier protein (R12427, EC 2.3.1.181). Catalysed by lipoyltransferase 1: 136348513.
2) [Lipoyl-carrier protein E2]-N6-octanoyl-L-lysine <=> Enzyme N6-(dihydrolipoyl)lysine. [Lipoyl-carrier protein E2]-N6-octanoyl-L-lysine + [Fe-S] cluster scaffold protein carrying a [4Fe-4S]2+ cluster + 2 S-Adenosyl-L-methionine + 2 Reduced [2Fe-2S] ferredoxin + 8 H+ <=> Enzyme N6-(dihydrolipoyl)lysine + [Fe-S] cluster scaffold protein + 2 Hydrogen sulfide + 4 Fe2+ + 2 L-Methionine + 2 5'-Deoxyadenosine + 2 Oxidized [2Fe-2S] ferredoxin (R12423, EC 2.8.1.8). Catalysed by lipoyl synthase: Las.
3) From the substrate of step 1: Octanoyl-[acp] <=> [Glycine cleavage system H]-N6-octanoyl-L-lysine. Reaction R12428 (Lipt2), as in step 1 of module M00883.
4) [Glycine cleavage system H]-N6-octanoyl-L-lysine <=> Dihydrolipoylprotein. Reaction R12424 (Las), as in step 2 of module M00883.

Ornithine-ammonia cycle (module M00978, partly present)
1) Ammonia <=> L-Glutamine. ATP + L-Glutamate + Ammonia <=> ADP + Orthophosphate + L-Glutamine (R00253, EC 6.3.1.2). Catalysed by glutamine synthetase: Gs2 (136344752).
2) L-Glutamine <=> Carbamoyl phosphate. Reaction R00575 (rudimentary), as in step 1 of module M00051.
3) Carbamoyl phosphate <=> L-Citrulline. Reaction R01398.
4) L-Citrulline <=> N-(L-Arginino)succinate. ATP + L-Citrulline + L-Aspartate <=> AMP + Diphosphate + N-(L-Arginino)succinate (R01954, EC 6.3.4.5). Catalysed by argininosuccinate synthase: Ass (136349105).
5) N-(L-Arginino)succinate <=> L-Arginine. N-(L-Arginino)succinate <=> Fumarate + L-Arginine (R01086, EC 4.3.2.1). Catalysed by argininosuccinate lyase: Argl (136348675).
6) L-Arginine <=> CO2 + Ammonia. Reaction R13308.

Juvenile hormone biosynthesis, insects, farnesyl-PP => juvenile hormone III (module M01047, partly present)
1) trans,trans-Farnesyl diphosphate <=> (2E,6E)-Farnesol. Reaction R08144.
2) (2E,6E)-Farnesol <=> 2-trans,6-trans-Farnesal. (2E,6E)-Farnesol + NADP+ <=> 2-trans,6-trans-Farnesal + NADPH + H+ (R03264, EC 1.1.1.216). Catalysed by NADP+-dependent farnesol dehydrogenase: 136340497, 136342562.
3) 2-trans,6-trans-Farnesal <=> Farnesoic acid. 2-trans,6-trans-Farnesal + NAD+ + H2O <=> Farnesoic acid + NADH + H+ (R08146, EC 1.2.1.3). Catalysed by aldehyde dehydrogenase (NAD+): 136340157, 136345266.
4) Farnesoic acid <=> Methyl farnesoate. Farnesoic acid + S-Adenosyl-L-methionine <=> Methyl farnesoate + S-Adenosyl-L-homocysteine (R08147, EC 2.1.1.325). Catalysed by juvenile hormone-III synthase: jhamt (136343197).
5) Methyl farnesoate <=> Juvenile hormone III. Reaction R08148.
6) From the product of step 3: Farnesoic acid <=> Juvenile hormone III acid. Reaction R10925.
7) Juvenile hormone III acid <=> Juvenile hormone III. Juvenile hormone III acid + S-Adenosyl-L-methionine <=> Juvenile hormone III + S-Adenosyl-L-homocysteine (R08151, EC 2.1.1.325). Catalysed by juvenile hormone-III synthase: jhamt.

Methionine degradation (module M00035, partly present)
1) L-Methionine <=> S-Adenosyl-L-methionine. Reaction R00177 (Sam-S), as in step 1 of module M00034.
2) S-Adenosyl-L-methionine <=> S-Adenosyl-L-homocysteine. S-Adenosyl-L-methionine + DNA cytosine <=> S-Adenosyl-L-homocysteine + 5-Methylcytosine in DNA (R04858, EC 2.1.1.37). Catalysed by DNA (cytosine-5)-methyltransferase 1: 136340735.
3) S-Adenosyl-L-homocysteine <=> L-Homocysteine. S-Adenosyl-L-homocysteine + H2O <=> Adenosine + L-Homocysteine (R00192, EC 3.13.2.1). Catalysed by adenosylhomocysteinase: Ahcy (136339415), 136350691.
4) L-Serine + L-Homocysteine <=> L-Cystathionine. Reaction R01290.

Guanine ribonucleotide biosynthesis, IMP => GDP,GTP (module M00050, partly present)
1) IMP <=> Xanthosine 5'-phosphate. Reaction R01130.
2) Xanthosine 5'-phosphate <=> GMP. ATP + Xanthosine 5'-phosphate + Ammonia <=> AMP + Diphosphate + GMP (R01230, EC 6.3.5.2). Catalysed by GMP synthase (glutamine-hydrolysing): bur (136339986). Alternatively: ATP + Xanthosine 5'-phosphate + L-Glutamine + H2O <=> AMP + Diphosphate + GMP + L-Glutamate (R01231, EC 6.3.5.2). Catalysed by GMP synthase (glutamine-hydrolysing): bur.
3) GMP <=> GDP. Reaction R00332.
4) GDP <=> GTP. ATP + GDP <=> ADP + GTP (R00330, EC 2.7.4.6). Catalysed by nucleoside-diphosphate kinase: nmdyn-D6, awd, nmdyn-D7.

Fatty acid biosynthesis, initiation (module M00082, partly present)
1) Acetyl-CoA <=> Malonyl-CoA. ATP + Acetyl-CoA + HCO3- <=> ADP + Orthophosphate + Malonyl-CoA (R00742, EC 6.4.1.2). Catalysed by acetyl-CoA carboxylase / biotin carboxylase 1: ACC (136344871).
2) Malonyl-CoA <=> Malonyl-[acyl-carrier protein]. Malonyl-CoA + Acyl-carrier protein <=> CoA + Malonyl-[acyl-carrier protein] (R01626, EC 2.3.1.39). Catalysed by [acyl-carrier-protein] S-malonyltransferase: beg (136339255).
3) From the substrate of step 1: Acetyl-CoA <=> Acetyl-[acyl-carrier protein]. Reaction R01624.
4) Acetyl-[acyl-carrier protein] + Malonyl-[acyl-carrier protein] <=> Acetoacetyl-[acp]. Reaction R04355 (136349594), as in step 1 of module M00083.

Glycogen biosynthesis, glucose-1P => glycogen/starch (module M00854, partly present)
1) D-Glucose 1-phosphate <=> UDP-glucose. Reaction R00289 (UGP), as in step 3 of module M00549.
2) UDP-glucose <=> Amylose. UDP-glucose + Amylose <=> UDP + Amylose (R00292, EC 2.4.1.11). Catalysed by glycogen synthase: GlyS (136345046).
3) From the substrate of step 1: D-Glucose 1-phosphate <=> ADP-glucose. Reaction R00948.
4) ADP-glucose <=> Amylose. Reaction R02421.
5) Amylose <=> Starch (R02110, EC 2.4.1.18). Catalysed by 1,4-alpha-glucan branching enzyme: AGBE (136348487).

Molting hormone biosynthesis, insects, 2,22,25-trideoxyecdysone => ecdysone => 20-hydroxyecdysone (module M01013, partly present)
1) 2,22,25-Trideoxyecdysone <=> 2,22-Dideoxyecdysone (R08133, EC 1.14.-.-). Catalysed by ecdysteroid 25-hydroxylase: phtm (136346541).
2) 2,22-Dideoxyecdysone <=> 2-Deoxyecdysone. 2,22-Dideoxyecdysone + Oxygen + 2 Reduced adrenal ferredoxin + 2 H+ <=> 2-Deoxyecdysone + 2 Oxidized adrenal ferredoxin + H2O (R08134, EC 1.14.15.44). Catalysed by 3-dehydro-2,22-dideoxyecdysone 22-hydroxylase: 136339337.
3) 2-Deoxyecdysone <=> Ecdysone. Reaction R08135.
4) Ecdysone <=> 20-Hydroxyecdysone. Ecdysone + Reduced acceptor + Oxygen <=> 20-Hydroxyecdysone + Acceptor + H2O (R02374, EC 1.14.99.22). Catalysed by ecdysone 20-monooxygenase: shd (136339613).

Inositol phosphate metabolism, Ins(1,3,4,5)P4 => Ins(1,3,4)P3 => myo-inositol (module M00131, partly present)
1) 1D-myo-Inositol 1,3,4,5-tetrakisphosphate <=> 1D-myo-Inositol 1,3,4-trisphosphate. 1D-myo-Inositol 1,3,4,5-tetrakisphosphate + H2O <=> 1D-myo-Inositol 1,3,4-trisphosphate + Orthophosphate (R03430, EC 3.1.3.56). Catalysed by inositol polyphosphate 5-phosphatase INPP5A: 5PtaseI (136340323); inositol polyphosphate 5-phosphatase INPP5J/K: 136344950.
2) 1D-myo-Inositol 1,3,4-trisphosphate <=> D-myo-Inositol 3,4-bisphosphate. 1D-myo-Inositol 1,3,4-trisphosphate + H2O <=> D-myo-Inositol 3,4-bisphosphate + Orthophosphate (R03427, EC 3.1.3.57). Catalysed by inositol polyphosphate 1-phosphatase: Ipp (136339190).
3) D-myo-Inositol 3,4-bisphosphate <=> 1D-myo-Inositol 3-phosphate. Reaction R04372.
4) 1D-myo-Inositol 3-phosphate <=> myo-Inositol. Reaction R01187.

Melatonin biosynthesis, animals, tryptophan => serotonin => melatonin (module M00037, partly present)
1) L-Tryptophan <=> 5-Hydroxy-L-tryptophan. Tetrahydrobiopterin + L-Tryptophan + Oxygen <=> 5-Hydroxy-L-tryptophan + Dihydrobiopterin + H2O (R01814, EC 1.14.16.4). Catalysed by tryptophan 5-monooxygenase: Trh (136348198).
2) 5-Hydroxy-L-tryptophan <=> Serotonin. 5-Hydroxy-L-tryptophan <=> Serotonin + CO2 (R02701, EC 4.1.1.28). Catalysed by aromatic-L-amino-acid/L-tryptophan decarboxylase: 136347010.
3) Serotonin <=> N-Acetylserotonin. Reaction R02911.
4) N-Acetylserotonin <=> Melatonin. Reaction R03130.

Phosphatidylcholine (PC) biosynthesis, choline => PC (module M00090, partly present)
1) Choline <=> Choline phosphate. ATP + Choline <=> ADP + Choline phosphate (R01021, EC 2.7.1.32). Catalysed by choline/ethanolamine kinase: 136347626.
2) Choline phosphate <=> CDP-choline. CTP + Choline phosphate <=> Diphosphate + CDP-choline (R01890, EC 2.7.7.15). Catalysed by choline-phosphate cytidylyltransferase: 136350230.
3) CDP-choline <=> Phosphatidylcholine. Reaction R01321.

Phosphatidylethanolamine (PE) biosynthesis, PA => PS => PE (module M00093, partly present)
1) Phosphatidate <=> CDP-diacylglycerol. CTP + Phosphatidate <=> Diphosphate + CDP-diacylglycerol (R01799, EC 2.7.7.41). Catalysed by phosphatidate cytidylyltransferase: Gr83 (136339203), Cds (136344057).
2) CDP-diacylglycerol <=> Phosphatidylserine. Reaction R01800.
3) Phosphatidylserine <=> Phosphatidylethanolamine. Phosphatidylserine <=> Phosphatidylethanolamine + CO2 (R02055, EC 4.1.1.65). Catalysed by phosphatidylserine decarboxylase: 136340915.

Guanine ribonucleotide degradation, GMP => Urate (module M00959, partly present)
1) GMP <=> Guanosine. GMP + H2O <=> Guanosine + Orthophosphate (R01227, EC 3.1.3.5). Catalysed by 5'-nucleotidase: 136341504, Nt5b (136345917); 5'-nucleotidase: 136347284.
2) Guanosine <=> Guanine. Reaction R02147.
3) Guanine <=> Xanthine. Guanine + H2O <=> Xanthine + Ammonia (R01676, EC 3.5.4.3). Catalysed by guanine deaminase: DhpD (136339687).
4) Xanthine <=> Urate. Reaction R02103 or R02107.

Further reactions
- (25R)-3alpha,7alpha,12alpha-Trihydroxy-5beta-cholestan-26-oyl-CoA <=> (25S)-3alpha,7alpha,12alpha-Trihydroxy-5beta-cholestan-26-oyl-CoA (R08734, EC 5.1.99.4). Catalysed by alpha-methylacyl-CoA racemase: Amacr (136342309).
- (25R)-3alpha,7alpha-Dihydroxy-5beta-cholestanoyl-CoA <=> (25S)-3alpha,7alpha-Dihydroxy-5beta-cholestanoyl-CoA (R08739, EC 5.1.99.4). Catalysed by alpha-methylacyl-CoA racemase: Amacr.
- Delta7-Avenasterol <=> 5-Dehydroavenasterol. Delta7-Avenasterol + 2 Ferrocytochrome b5 + Oxygen + 2 H+ <=> 5-Dehydroavenasterol + 2 Ferricytochrome b5 + 2 H2O (R07486, EC 1.14.19.20). Catalysed by Delta7-sterol 5-desaturase: 136348913.
- Isofucosterol <=> beta-Sitosterol. Isofucosterol + NADPH + H+ <=> beta-Sitosterol + NADP+ (R07488, EC 1.3.1.-). Catalysed by Delta24-sterol reductase: 136350644.
- Episterol <=> 5-Dehydroepisterol. Episterol + 2 Ferrocytochrome b5 + Oxygen + 2 H+ <=> 5-Dehydroepisterol + 2 Ferricytochrome b5 + 2 H2O (R07491, EC 1.14.19.20). Catalysed by Delta7-sterol 5-desaturase: 136348913.
- 24-Methylenecholesterol <=> Campesterol. 24-Methylenecholesterol + NADPH + H+ <=> Campesterol + NADP+ (R07493, EC 1.3.1.-). Catalysed by Delta24-sterol reductase: 136350644.
- (3S)-Citramalyl-CoA <=> Acetyl-CoA + Pyruvate (R00237, EC 4.1.3.25). Catalysed by (S)-citramalyl-CoA lyase: 136338812.
- 4,4-Dimethyl-5alpha-cholesta-8,14,24-trien-3beta-ol <=> 14-Demethyllanosterol. 14-Demethyllanosterol + NADP+ <=> 4,4-Dimethyl-5alpha-cholesta-8,14,24-trien-3beta-ol + NADPH + H+ (R05639, EC 1.3.1.70). Catalysed by Delta14-sterol reductase (lamin-B receptor): LBR (136346944).
- Zymosterol <=> 5alpha-Cholest-8-en-3beta-ol. Zymosterol + NADPH + H+ <=> 5alpha-Cholest-8-en-3beta-ol + NADP+ (R07498, EC 1.3.1.72). Catalysed by Delta24-sterol reductase: 136350644.
- Lathosterol <=> 7-Dehydrocholesterol. Lathosterol + 2 Ferrocytochrome b5 + Oxygen + 2 H+ <=> 7-Dehydrocholesterol + 2 Ferricytochrome b5 + 2 H2O (R07215, EC 1.14.19.20). Catalysed by Delta7-sterol 5-desaturase: 136348913.
- OPC8-CoA <=> trans-2-Enoyl-OPC8-CoA. OPC8-CoA + FAD <=> trans-2-Enoyl-OPC8-CoA + FADH2 (R07888, EC 1.3.3.6). Catalysed by acyl-CoA oxidase: 136343487, 136346532, 136346533, 136346534.
- OPC6-CoA <=> trans-2-Enoyl-OPC6-CoA. OPC6-CoA + FAD <=> trans-2-Enoyl-OPC6-CoA + FADH2 (R07892, EC 1.3.3.6). Catalysed by acyl-CoA oxidase: 136343487, 136346532, 136346533, 136346534.
- OPC4-CoA <=> trans-2-Enoyl-OPC4-CoA. OPC4-CoA + FAD <=> trans-2-Enoyl-OPC4-CoA + FADH2 (R07896, EC 1.3.3.6). Catalysed by acyl-CoA oxidase: 136343487, 136346532, 136346533, 136346534.
- Pyruvate <=> Oxaloacetate. ATP + Pyruvate + HCO3- <=> ADP + Orthophosphate + Oxaloacetate (R00344, EC 6.4.1.1). Catalysed by pyruvate carboxylase: PCB (136343800).
- Citrate <=> Acetyl-CoA. ATP + Citrate + CoA <=> ADP + Orthophosphate + Acetyl-CoA + Oxaloacetate (R00352, EC 2.3.3.8). Catalysed by ATP citrate (pro-S)-lyase: ATPCL (136342593).
- 2-Oxoglutarate <=> L-Glutamate. L-Glutamate + NADP+ + H2O <=> 2-Oxoglutarate + Ammonia + NADPH + H+ (R00248, EC 1.4.1.3). Catalysed by glutamate dehydrogenase (NAD(P)+): Gdh (136345435).
- D-Erythrose 4-phosphate + Glycerone phosphate <=> Sedoheptulose 1,7-bisphosphate. Sedoheptulose 1,7-bisphosphate <=> Glycerone phosphate + D-Erythrose 4-phosphate (R01829, EC 4.1.2.13). Catalysed by fructose-bisphosphate aldolase, class I: Ald1.
- 3-Methyl-2-oxobutanoic acid <=> L-Valine. L-Valine + 2-Oxoglutarate <=> 3-Methyl-2-oxobutanoic acid + L-Glutamate (R01214, EC 2.6.1.42). Catalysed by branched-chain amino acid aminotransferase: Bcat.
- (S)-3-Methyl-2-oxopentanoic acid <=> L-Isoleucine. L-Isoleucine + 2-Oxoglutarate <=> (S)-3-Methyl-2-oxopentanoic acid + L-Glutamate (R02199, EC 2.6.1.42). Catalysed by branched-chain amino acid aminotransferase: Bcat.
- Dolichyl phosphate D-mannose + [Protein]-L-serine <=> (Man)1 (Ser/Thr)1. Dolichyl phosphate D-mannose + [Protein]-L-serine <=> Dolichyl phosphate + G13027 (R07620, EC 2.4.1.109). Catalysed by dolichyl-phosphate-mannose-protein mannosyltransferase: rt (136344125), twisted (136345115).
- (GalNAc)1 (GlcA)1 (GlcNAc)1 (Man)1 (Rib-ol)2 (Xyl)1 (P)3 (Ser/Thr)1 <=> (GalNAc)1 (GlcA)1 (GlcNAc)1 (Man)1 (Rib-ol)2 (Xyl)2 (P)3 (Ser/Thr)1. G13096 + UDP-D-xylose <=> G13097 + UDP (R12297, EC 2.4.2.-). Catalysed by glycosyltransferase-like protein LARGE: 136343712.
- (GalNAc)1 (GlcA)1 (GlcNAc)1 (Man)1 (Rib-ol)2 (Xyl)2 (P)3 (Ser/Thr)1 <=> (GalNAc)1 (GlcA)2 (GlcNAc)1 (Man)1 (Rib-ol)2 (Xyl)2 (P)3 (Ser/Thr)1. G13097 + UDP-D-glucuronate <=> G13098 + UDP (R12298, EC 2.4.1.-). Catalysed by glycosyltransferase-like protein LARGE: 136343712.
- D-Glycerate <=> 2-Phospho-D-glycerate. D-Glycerate + ATP <=> 2-Phospho-D-glycerate + ADP (R08572, EC 2.7.1.165). Catalysed by glycerate 2-kinase: 136340885.
- L-Glutamate <=> L-Glutamyl-tRNA(Glu). tRNA(Glu) + L-Glutamate + ATP <=> L-Glutamyl-tRNA(Glu) + Diphosphate + AMP (R05578, EC 6.1.1.17). Catalysed by glutamyl-tRNA synthetase: GluRS-m (136341135); bifunctional glutamyl/prolyl-tRNA synthetase: GluProRS (136349258).
- Malonyl-[acp] methyl ester <=> 3-Ketoglutaryl-[acp] methyl ester. Malonyl-[acp] methyl ester + Malonyl-[acyl-carrier protein] <=> 3-Ketoglutaryl-[acp] methyl ester + CO2 + Acyl-carrier protein (R10115, EC 2.3.1.179). Catalysed by 3-oxoacyl-[acyl-carrier-protein] synthase II: 136349594.
- Glutaryl-[acp] methyl ester <=> 3-Ketopimeloyl-[acp] methyl ester. Glutaryl-[acp] methyl ester + Malonyl-[acyl-carrier protein] <=> 3-Ketopimeloyl-[acp] methyl ester + CO2 + Acyl-carrier protein (R10119, EC 2.3.1.179). Catalysed by 3-oxoacyl-[acyl-carrier-protein] synthase II: 136349594.
- Uridine <=> alpha-D-Ribose 1-phosphate. Uridine + Orthophosphate <=> Uracil + alpha-D-Ribose 1-phosphate (R01876, EC 2.4.2.3). Catalysed by uridine phosphorylase: 136344166.
- Riboflavin <=> FMN. ATP + Riboflavin <=> ADP + FMN (R00549, EC 2.7.1.26). Catalysed by riboflavin kinase: Rfk (136346290).
- FMN <=> FAD. ATP + FMN <=> Diphosphate + FAD (R00161, EC 2.7.7.2). Catalysed by FAD synthetase: 136344728.
- L-Cystathionine <=> L-Homocysteine. L-Cystathionine + H2O <=> L-Homocysteine + Ammonia + Pyruvate (R01286, EC 4.4.1.13). Catalysed by kynurenine---oxoglutarate transaminase / cysteine-S-conjugate beta-lyase / glutamine---phenylpyruvate transaminase: Kyat (136345527).
- Cob(II)yrinate a,c diamide <=> Adenosyl cobyrinate a,c diamide. 2 ATP + 2 Cob(II)yrinate a,c diamide + [Reduced NADPH---hemoprotein reductase] <=> 2 Triphosphate + 2 Adenosyl cobyrinate a,c diamide + [Oxidized NADPH---hemoprotein reductase] (R12184, EC 2.5.1.17). Catalysed by cob(I)alamin adenosyltransferase: 136342461.
- 5-Carboxy-2-pentenoyl-CoA <=> (3S)-3-Hydroxyadipyl-CoA. 5-Carboxy-2-pentenoyl-CoA + H2O <=> (3S)-3-Hydroxyadipyl-CoA (R06942, EC 4.2.1.17). Catalysed by enoyl-CoA hydratase: Echs1; enoyl-CoA hydratase / long-chain 3-hydroxyacyl-CoA dehydrogenase: Mtpalpha.
- (3S)-3-Hydroxyadipyl-CoA <=> 3-Oxoadipyl-CoA. (3S)-3-Hydroxyadipyl-CoA + NAD+ <=> 3-Oxoadipyl-CoA + NADH + H+ (R06941, EC 1.1.1.35). Catalysed by 3-hydroxyacyl-CoA dehydrogenase: 136340427.
- D-Fructose 6-phosphate <=> D-Mannose 6-phosphate. D-Mannose 6-phosphate <=> D-Fructose 6-phosphate (R00772, EC 5.3.1.8). Catalysed by mannose-6-phosphate isomerase: Mpi (136346544).
- Oxaloacetate <=> L-Aspartate. L-Aspartate + 2-Oxoglutarate <=> Oxaloacetate + L-Glutamate (R00355, EC 2.6.1.1). Catalysed by aspartate aminotransferase, cytoplasmic: Got1; aspartate aminotransferase, mitochondrial: Got2.
- Pyruvate <=> L-Alanine. L-Alanine + 2-Oxoglutarate <=> Pyruvate + L-Glutamate (R00258, EC 2.6.1.2). Catalysed by alanine transaminase: 136339071.
- 7,8-Dihydroneopterin 3'-triphosphate <=> 6-Carboxy-5,6,7,8-tetrahydropterin. 7,8-Dihydroneopterin 3'-triphosphate + H2O <=> 6-Carboxy-5,6,7,8-tetrahydropterin + Acetaldehyde + Triphosphate (R09959, EC 4.1.2.50). Catalysed by 6-pyruvoyltetrahydropterin/6-carboxytetrahydropterin synthase: purple.
- Acetate <=> Acetyl-CoA. ATP + Acetate + CoA <=> AMP + Diphosphate + Acetyl-CoA (R00235, EC 6.2.1.1). Catalysed by acetyl-CoA synthetase: AcCoAS (136339505).
- 2-Oxo-3-hydroxy-4-phosphobutanoate <=> O-Phospho-4-hydroxy-L-threonine. O-Phospho-4-hydroxy-L-threonine + 2-Oxoglutarate <=> 2-Oxo-3-hydroxy-4-phosphobutanoate + L-Glutamate (R05085, EC 2.6.1.52). Catalysed by phosphoserine aminotransferase: 136346729.
- AMP <=> IMP. AMP + H2O <=> IMP + Ammonia (R00181, EC 3.5.4.6). Catalysed by AMP deaminase: AMPdeam (136341384).
- IMP <=> Inosine. IMP + H2O <=> Inosine + Orthophosphate (R01126, EC 3.1.3.5). Catalysed by 5'-nucleotidase: 136341504, Nt5b; 5'-nucleotidase: 136347284.
- AMP <=> Adenosine. AMP + H2O <=> Adenosine + Orthophosphate (R00183, EC 3.1.3.5). Catalysed by 5'-nucleotidase: 136341504, Nt5b; 5'-nucleotidase: 136347284.
